One subsystem of AGORA2 Streptococcus agalactiae BSU108, a genome-scale metabolic model of Streptococcus agalactiae BSU108, version 2.01: 60 reactions and 33 genes.

reaction | equation | compartment | EC | gene rule | PMID
R07384 | CMP + 2 proton + Plasmenylethanolamine <=> 1-Alkenyl-2-acylglycerol + CDP-ethanolamine(1-) | cytosol | - | mraY [WP_000480020.1] or SAG0109_RS115735 | -
CDP-glycerol polyglycerophosphate glycerophosphotransferase | N-Acetyl-beta-D-mannosaminyl-1,4-N-acetyl-D- glucosaminyldiphosphoundecaprenol + 45 CDPglycerol <=> 45 CMP + 45 proton + Prenol-45n teichoic acid | cytosol | - | - | -
D-alanine-polyphosphoribitol ligase | 45 D-alanine + 45 ATP + Prenol-45n teichoic acid => 45 AMP + 45 Water + 45 Diphosphate + Prenol-45n teichoic acid-alanine substituted | cytosol | - | SAG0109_RS114780 and SAG0109_RS114785 and (dltC [WP_000351975.1] or SAG0109_RS114775) and SAG0109_RS114770 | -
Teichoic acid D-alanine substituted export | Peptidoglycan polymer (n-1 subunits) + Prenol-45n teichoic acid-alanine substituted <=> glycerol teichoic acid (n=45), linked, D-ala substituted + Undecaprenyl phosphate | cytosol | - | - | -
UDP-N-acetylglucosamine:undecaprenylphosphate N-acetylglucosamine -1-phosphate transferase | UDP-N-acetyl-alpha-D-glucosamine(2-) + Undecaprenyl phosphate => UMP + Undecaprenyl diphospho N-acetyl-glucosamine | cytosol | 2.7.8.33 | SAG0109_RS111445 | -
Minor teichoic acid synthesis (n=30) | Water + 30 UDP-N-acetyl-D-galactosamine(2-) + 30 UDPglucose <=> minor teichoic acid (acetylgalactosamine glucose phosphate, n=30) + 30 UDP + 30 UMP | cytosol | - | - | -
phospho-N-acetylmuramoyl-pentapeptide-transferase (gamma-glutamate) | UDP-N-acetylmuramoyl-L-alanyl-gamma-D-glutamyl-L-lysyl-D-alanyl-D-alanine + Undecaprenyl phosphate => Undecaprenyl-diphospho-N-acetylmuramoyl-L-alanyl-gamma-D-glutamyl-L-lysyl-D-alanyl-D-alanine + UMP | cytosol | 2.7.8.13 | mraY [WP_000480020.1] or SAG0109_RS115735 | -
UDP-N-acetylglucosamine-N-acetylmuramyl-(pentapeptide)pyrophosphoryl-undecaprenol N-acetylglucosamine transferase | Undecaprenyl-diphospho-N-acetylmuramoyl-L-alanyl-gamma-D-glutamyl-L-lysyl-D-alanyl-D-alanine + UDP-N-acetyl-alpha-D-glucosamine(2-) => proton + Undecaprenyl-diphospho-N-acetylmuramoyl-(N-acetylglucosamine)-L-alanyl-gamma-D-glutamyl-L-lysyl-D-alanyl-D-alanine + UDP | cytosol | 2.4.1.227 | SAG0109_RS111625 or QOR44_RS02635 [WP_000516700.1] | -
glutamine synthetase (uaaGgla) | ATP + Ammonium + Undecaprenyl-diphospho-N-acetylmuramoyl-(N-acetylglucosamine)-L-alanyl-gamma-D-glutamyl-L-lysyl-D-alanyl-D-alanine => ADP + proton + hydrogenphosphate + Undecaprenyl-diphospho-N-acetylmuramoyl-(N-acetylglucosamine)-L-alanyl-D-isoglutaminyl-L-lysyl-D-alanyl-D-alanine | cytosol | 6.3.1.2 | SAG0109_RS114650 | -
phospho-N-acetylmuramoyl-pentapeptide-transferase (meso-2,6-diaminopimelate) | Undecaprenyl phosphate + UDP-N-acetylmuramoyl-L-alanyl-D-glutamyl-meso-2,6-diaminopimeloyl-D-alanyl-D-alanine => Undecaprenyl-diphospho-N-acetylmuramoyl-L-alanyl-D-glutamyl-meso-2,6-diaminopimeloyl-D-alanyl-D-alanine + UMP | cytosol | 2.7.8.13 | SAG0109_RS115735 or mraY [WP_000480020.1] | -
UDP-N-acetylglucosamine-N-acetylmuramyl-(pentapeptide)pyrophosphoryl-undecaprenol N-acetylglucosamine transferase | UDP-N-acetyl-alpha-D-glucosamine(2-) + Undecaprenyl-diphospho-N-acetylmuramoyl-L-alanyl-D-glutamyl-meso-2,6-diaminopimeloyl-D-alanyl-D-alanine => proton + Undecaprenyl-diphospho-N-acetylmuramoyl-(N-acetylglucosamine)-L-ala-D-glu-meso-2,6-diaminopimeloyl-D-ala-D-ala + UDP | cytosol | 2.4.1.227 | SAG0109_RS111625 or QOR44_RS02635 [WP_000516700.1] | -
glutamine synthetase (uaagmda) | ATP + Ammonium + Undecaprenyl-diphospho-N-acetylmuramoyl-(N-acetylglucosamine)-L-ala-D-glu-meso-2,6-diaminopimeloyl-D-ala-D-ala => ADP + proton + hydrogenphosphate + Undecaprenyl-diphospho-N-acetylmuramoyl-(N-acetylglucosamine)-L-alanyl-D-glutaminyl-meso-2,6-diaminopimeloyl-D-alanyl-D-alanine | cytosol | 6.3.1.2 | SAG0109_RS114650 | -
Peptidoglycan subunit synthesis | Peptidoglycan polymer (n-1 subunits) + proton + Undecaprenyl-diphospho-N-acetylmuramoyl-(N-acetylglucosamine)-L-ala-D-glu-meso-2,6-diaminopimeloyl-D-ala-D-ala => Peptidoglycan polymer (n subunits) + Carbon dioxide + Undecaprenyl diphosphate | cytosol | - | SAG0109_RS117185 or SAG0109_RS114365 or SAG0109_RS115785 | -
undecaprenyl-diphosphatase | Water + Undecaprenyl diphosphate => proton + hydrogenphosphate + Undecaprenyl phosphate | cytosol | 3.6.1.27 | SAG0109_RS111435 or QOR44_RS00955 [WP_000905322.1] | -
Teichoic acid glucose substituted export | Peptidoglycan polymer (n-1 subunits) + Prenol-45n teichoic acid-glucose substituted <=> glycerol teichoic acid (n=45), linked, glucose substituted + Undecaprenyl phosphate | cytosol | - | - | -
Teichoic acid unsubstituted export | Peptidoglycan polymer (n-1 subunits) + Prenol-45n teichoic acid <=> glycerol teichoic acid (n=45), linked, unsubstituted + Undecaprenyl phosphate | cytosol | - | - | -
Polyglycerol-phosphate alpha-glucosyltransferase | Prenol-45n teichoic acid + 45 UDPglucose <=> 45 proton + Prenol-45n teichoic acid-glucose substituted + 45 UDP | cytosol | - | - | -
Ethanolamine ammonia-lyase | Ethanolamine => Acetaldehyde + Ammonium | cytosol | 4.3.1.7 | SAG0109_RS118545 or purB [WP_000572893.1] | -
glucosamine-1-phosphate N-acetyltransferase | Acetyl-CoA + D-Glucosamine 1-phosphate => N-Acetyl-D-glucosamine 1-phosphate + Coenzyme A + proton | cytosol | 2.3.1.157 | 1154833.3.1028_5_4.peg | -
glutamine synthetase (uaaAgld) | ATP + Ammonium + Undecaprenyl-diphospho-N-acetylmuramoyl-(N-acetylglucosamine)-L-alanyl-D-glutamyl-L-lysyl-D-alanyl-D-alanine => ADP + proton + hydrogenphosphate + Undecaprenyl-diphospho-N-acetylmuramoyl-(N-acetylglucosamine)-L-alanyl-D-glutaminyl-L-lysyl-D-alanyl-D-alanine | cytosol | 6.3.1.2 | SAG0109_RS114650 | -
Hexadecanoyl(palmitoyl)-glycerol-3-phosphate O-acyltransferase | Glycerol 3-phosphate + fa6coa,Iso-C16:0 CoA Isohexadecanoyl-CoA <=> 1-hexadecanoyl-sn-glycerol 3-phosphate + Coenzyme A | cytosol | - | plsY [WP_001021320.1] or (SAG0109_RS118230 and SAG0109_RS118680) | -
isoheptadecanoyl-UDP-glucosyltransferase (monoglucosyl) | 1,2-Diisoheptadecanoyl-sn-glycerol + UDPglucose <=> proton + Monoglucosyl-1,2 diisoheptadecanoylglycerol + UDP | cytosol | - | - | -
isoheptadecanoyl-UDP-glucosyltransferase (diglucosyl) | Monoglucosyl-1,2 diisoheptadecanoylglycerol + UDPglucose <=> Diglucosyl-1,2 diisoheptadecanoylglycerol + proton + UDP | cytosol | - | - | -
isoheptadecanoyl-lipoteichoic acid synthesis (n=24), linked, unsubstituted | 24 CDPglycerol + Diglucosyl-1,2 diisoheptadecanoylglycerol <=> 24 CMP + 24 proton + Isoheptadecanoyllipoteichoic acid (n=24), linked, unsubstituted | cytosol | 2.7.8.12 | - | -
Isoheptadecanoyl-lipoteichoic acid synthesis n=24 linked glucose substituted | Isoheptadecanoyllipoteichoic acid (n=24), linked, unsubstituted + 24 UDPglucose <=> 24 proton + Isoheptadecanoyllipoteichoic acid (n=24), linked, glucose substituted + 24 UDP | cytosol | - | - | -
Isoheptadecanoyl-lipoteichoic acid synthesis n=24 unlinked D-alanine substituted | 24 D-alanine + 24 ATP + Isoheptadecanoyllipoteichoic acid (n=24), linked, unsubstituted => 24 AMP + 24 Water + Isoheptadecanoyllipoteichoic acid (n=24), linked, D-alanine substituted + 24 Diphosphate | cytosol | - | SAG0109_RS114770 | -
isoheptadecanoyl-lipoteichoic acid synthesis (n=24), linked, N-acetylglucosamine substituted | Isoheptadecanoyllipoteichoic acid (n=24), linked, unsubstituted + 24 UDP-N-acetyl-alpha-D-glucosamine(2-) <=> 24 proton + Isoheptadecanoyllipoteichoic acid (n=24), linked, N-acetyl-D-glucosamine + 24 UDP | cytosol | 2.7.8.- | SAG0109_RS111445 | -
phosphoglucosamine mutase | D-Glucosamine 1-phosphate <=> D-Glucosamine 6-phosphate | cytosol | 5.4.2.10 | 1154833.3.1652_3.peg | -
Stearoyl-glycerol-3-phosphate O-acyltransferase | Glycerol 3-phosphate + Stearoyl-CoA (n-C18:0CoA) => 1-octadecanoyl-sn-glycerol 3-phosphate + Coenzyme A | cytosol | - | plsY [WP_001021320.1] or (SAG0109_RS118680 and SAG0109_RS118230) | -
Stearoyl-UDP-glucosyltransferase monoglucosyl | 1,2-Diacyl-sn-glycerol (dioctadecanoyl, n-C18:0) + UDPglucose => proton + Monoglucosyl-1,2 distearoylglycerol + UDP | cytosol | - | - | -
Stearoyl-UDP-glucosyltransferase diglucosyl | Monoglucosyl-1,2 distearoylglycerol + UDPglucose => Diglucosyl-1,2 distearoylglycerol + proton + UDP | cytosol | - | - | -
stearoyl-lipoteichoic acid synthesis (n=24), linked, unsubstituted | 24 CDPglycerol + Diglucosyl-1,2 distearoylglycerol <=> 24 CMP + 24 proton + Stearoyllipoteichoic acid (n=24), linked, unsubstituted | cytosol | 2.7.8.12 | - | -
Stearoyl-lipoteichoic acsd synthesis n=24 linked glucose substituted | Stearoyllipoteichoic acid (n=24), linked, unsubstituted + 24 UDPglucose <=> 24 proton + Stearoyllipoteichoic acid (n=24), linked, glucose substituted + 24 UDP | cytosol | - | - | -
Stearoyl-lipoteichoic acid synthesis n=24 unlinked D-alanine substituted | 24 D-alanine + 24 ATP + Stearoyllipoteichoic acid (n=24), linked, unsubstituted => 24 AMP + 24 Water + 24 Diphosphate + Stearoyllipoteichoic acid (n=24), linked, D-alanine substituted | cytosol | - | SAG0109_RS114770 | -
stearoyl-lipoteichoic acid synthesis (n=24), linked, N-acetylglucosamine substituted | Stearoyllipoteichoic acid (n=24), linked, unsubstituted + 24 UDP-N-acetyl-alpha-D-glucosamine(2-) <=> 24 proton + Stearoyllipoteichoic acid (n=24), linked, N-acetyl-D-glucosamine + 24 UDP | cytosol | 2.7.8.- | SAG0109_RS111445 | -
Tetradecanoyl-CoA(myristoyl)-glycerol-3-phosphate O-acyltransferase | Glycerol 3-phosphate + Tetradecanoyl-CoA (n-C14:0CoA) <=> 1-tetradecanoyl-sn-glycerol 3-phosphate + Coenzyme A | cytosol | - | plsY [WP_001021320.1] or (SAG0109_RS118230 and SAG0109_RS118680) | -
DTDP-4-Dehydrorhamnose 3, 5-Epimerase | dTDP-4-dehydro-6-deoxy-alpha-D-glucose(2-) => dTDP-4-dehydro-6-deoxy-L-mannose(2-) | cytosol | 5.1.3.13 | QOR44_RS05985 [WP_000139156.1] or SAG0109_RS119880 | -
anteisoheptadecanoyl-lipoteichoic acid synthesis (n=24), linked, unsubstituted | 24 CDPglycerol + Diglucosyl-1,2 dianteisoheptadecanoylglycerol <=> Anteisoheptadecanoyllipoteichoic acid (n=24), linked, unsubstituted + 24 CMP + 24 proton | cytosol | 2.7.8.12 | - | -
Anteisoheptadecanoyl-lipoteichoic acid synthesis n=24 linked glucose substituted | Anteisoheptadecanoyllipoteichoic acid (n=24), linked, unsubstituted + 24 UDPglucose <=> Anteisoheptadecanoyllipoteichoic acid (n=24), linked, glucose substituted + 24 proton + 24 UDP | cytosol | - | - | -
Anteisoheptadecanoyl-lipoteichoic acid synthesis n=24 unlinked D-alanine substituted | Anteisoheptadecanoyllipoteichoic acid (n=24), linked, unsubstituted + 24 D-alanine + 24 ATP => Anteisoheptadecanoyllipoteichoic acid (n=24), linked, D-alanine substituted + 24 AMP + 24 Water + 24 Diphosphate | cytosol | - | SAG0109_RS114770 | -
anteisoheptadecanoyl-lipoteichoic acid synthesis (n=24), linked, N-acetylglucosamine substituted | Anteisoheptadecanoyllipoteichoic acid (n=24), linked, unsubstituted + 24 UDP-N-acetyl-alpha-D-glucosamine(2-) <=> Anteisoheptadecanoyllipoteichoic acid (n=24), linked, N-acetyl-D-glucosamine + 24 proton + 24 UDP | cytosol | 2.7.8.- | SAG0109_RS111445 | -
Myristoyl-lipoteichoic acid synthesis n=24 unlinked D-alanine substituted | 24 D-alanine + 24 ATP + Myristoyllipoteichoic acid (n=24), linked, unsubstituted => 24 AMP + 24 Water + Myristoyllipoteichoic acid (n=24), linked, D-alanine substituted + 24 Diphosphate | cytosol | - | SAG0109_RS114770 | -
Palmitoyl-lipoteichoic acid synthesis n=24 unlinked D-alanine substituted | 24 D-alanine + 24 ATP + Palmitoyllipoteichoic acid (n=24), linked, unsubstituted => 24 AMP + 24 Water + Palmitoyllipoteichoic acid (n=24), linked, D-alanine substituted + 24 Diphosphate | cytosol | - | SAG0109_RS114770 | -
Anteisopentadecanoyl-lipoteichoic acid synthesis n=24 unlinked D-alanine substituted | Anteisopentadecanoyllipoteichoic acid (n=24), linked, unsubstituted + 24 D-alanine + 24 ATP => Anteisopentadecanoyllipoteichoic acid (n=24), linked, D-alanine substituted + 24 AMP + 24 Water + 24 Diphosphate | cytosol | - | SAG0109_RS114770 | -
Isotetradecanoyl-lipoteichoic acid synthesis n=24 unlinked D-alanine substituted | 24 D-alanine + 24 ATP + Isotetradecanoyllipoteichoic acid (n=24), linked, unsubstituted => 24 AMP + 24 Water + Isotetradecanoyllipoteichoic acid (n=24), linked, D-alanine substituted + 24 Diphosphate | cytosol | - | SAG0109_RS114770 | -
Isopentadecanoyl-lipoteichoic acid synthesis n=24 unlinked D-alanine substituted | 24 D-alanine + 24 ATP + Isopentadecanoyllipoteichoic acid (n=24), linked, unsubstituted => 24 AMP + 24 Water + Isopentadecanoyllipoteichoic acid (n=24), linked, D-alanine substituted + 24 Diphosphate | cytosol | - | SAG0109_RS114770 | -
Isohexadecanoyl-lipoteichoic acid synthesis n=24 unlinked D-alanine substituted | 24 D-alanine + 24 ATP + Isohexadecanoyllipoteichoic acid (n=24), linked, unsubstituted => 24 AMP + 24 Water + Isohexadecanoyllipoteichoic acid (n=24), linked, D-alanine substituted + 24 Diphosphate | cytosol | - | SAG0109_RS114770 | -
myristoyl-lipoteichoic acid synthesis (n=24), linked, N-acetylglucosamine substituted | Myristoyllipoteichoic acid (n=24), linked, unsubstituted + 24 UDP-N-acetyl-alpha-D-glucosamine(2-) <=> 24 proton + Myristoyllipoteichoic acid (n=24), linked, N-acetyl-D-glucosamine + 24 UDP | cytosol | 2.7.8.- | SAG0109_RS111445 | -
palmitoyl-lipoteichoic acid synthesis (n=24), linked, N-acetylglucosamine substituted | Palmitoyllipoteichoic acid (n=24), linked, unsubstituted + 24 UDP-N-acetyl-alpha-D-glucosamine(2-) <=> 24 proton + Palmitoyllipoteichoic acid (n=24), linked, N-acetyl-D-glucosamine + 24 UDP | cytosol | 2.7.8.- | SAG0109_RS111445 | -
anteisopentadecanoyl-lipoteichoic acid synthesis (n=24), linked, N-acetylglucosamine substituted | Anteisopentadecanoyllipoteichoic acid (n=24), linked, unsubstituted + 24 UDP-N-acetyl-alpha-D-glucosamine(2-) <=> Anteisopentadecanoyllipoteichoic acid (n=24), linked, N-acetyl-D-glucosamine + 24 proton + 24 UDP | cytosol | 2.7.8.- | SAG0109_RS111445 | -
isotetradecanoyl-lipoteichoic acid synthesis (n=24), linked, N-acetylglucosamine substituted | Isotetradecanoyllipoteichoic acid (n=24), linked, unsubstituted + 24 UDP-N-acetyl-alpha-D-glucosamine(2-) <=> 24 proton + Isotetradecanoyllipoteichoic acid (n=24), linked, N-acetyl-D-glucosamine + 24 UDP | cytosol | 2.7.8.- | SAG0109_RS111445 | -
isopentadecanoyl-lipoteichoic acid synthesis (n=24), linked, N-acetylglucosamine substituted | Isopentadecanoyllipoteichoic acid (n=24), linked, unsubstituted + 24 UDP-N-acetyl-alpha-D-glucosamine(2-) <=> 24 proton + Isopentadecanoyllipoteichoic acid (n=24), linked, N-acetyl-D-glucosamine + 24 UDP | cytosol | 2.7.8.- | SAG0109_RS111445 | -
isohexadecanoyl-lipoteichoic acid synthesis (n=24), linked, N-acetylglucosamine substituted | Isohexadecanoyllipoteichoic acid (n=24), linked, unsubstituted + 24 UDP-N-acetyl-alpha-D-glucosamine(2-) <=> 24 proton + Isohexadecanoyllipoteichoic acid (n=24), linked, N-acetyl-D-glucosamine + 24 UDP | cytosol | 2.7.8.- | SAG0109_RS111445 | -
UDP-N-acetylenolpyruvoylglucosamine reductase | proton + Nicotinamide adenine dinucleotide phosphate - reduced + UDP-N-acetyl-3-O-(1-carboxyvinyl)-D-glucosamine => Nicotinamide adenine dinucleotide phosphate + UDP-N-acetylmuramate | cytosol | 1.1.1.158 | murB [WP_000598027.1] or SAG0109_RS117750 | -
UDP-N-acetylmuramoyl-L-alanine synthetase | L-alanine + ATP + UDP-N-acetylmuramate => ADP + proton + hydrogenphosphate + UDP-N-acetylmuramoyl-L-alanine | cytosol | 6.3.2.8 | SAG0109_RS116585 | -
UDP-N-acetylmuramoyl-L-alanyl-D-glutamate synthetase | ATP + D-Glutamate + UDP-N-acetylmuramoyl-L-alanine => ADP + proton + hydrogenphosphate + UDP-N-acetylmuramoyl-L-alanyl-D-glutamate | cytosol | 6.3.2.9 | murD [WP_000849681.1] or SAG0109_RS111620 | -
UDP-N-acetylmuramoyl-L-alanyl-D-glutamate:L-lysine ligase | ATP + L-lysine + UDP-N-acetylmuramoyl-L-alanyl-D-glutamate <=> ADP + proton + hydrogenphosphate + UDP-N-acetylmuramoyl-L-alanyl-alpha-D-glutamyl-L-lysine | cytosol | - | SAG0109_RS120010 or QOR44_RS02240 [WP_000412414.1] | -
UDP-N-acetylmuramoyl-L-alanyl-D-glutamyl-meso-2,6-diaminopimelate synthetase | meso-2,6-Diaminoheptanedioate + ATP + UDP-N-acetylmuramoyl-L-alanyl-D-glutamate => ADP + proton + hydrogenphosphate + UDP-N-acetylmuramoyl-L-alanyl-D-gamma-glutamyl-meso-2,6-diaminopimelate | cytosol | 6.3.2.13 | - | -
UDP-N-acetylmuramoyl-L-alanyl-D-glutamyl-meso-2,6-diaminopimeloyl-D-alanyl-D-alanine synthetase | D-Alanyl-D-alanine + ATP + UDP-N-acetylmuramoyl-L-alanyl-D-gamma-glutamyl-meso-2,6-diaminopimelate => ADP + proton + hydrogenphosphate + UDP-N-acetylmuramoyl-L-alanyl-D-glutamyl-meso-2,6-diaminopimeloyl-D-alanyl-D-alanine | cytosol | 6.3.2.15 | - | -
Undecaprenyl diphosphate synthase | Farnesyl diphosphate + 8 Isopentenyl diphosphate => 8 Diphosphate + Undecaprenyl diphosphate | cytosol | 2.5.1.31 | SAG0109_RS115140 | -

Genes: SAG0109_RS111445, SAG0109_RS114780, SAG0109_RS114785, dltC, SAG0109_RS114775, SAG0109_RS114770, SAG0109_RS120010, QOR44_RS02240, mraY, SAG0109_RS115735, SAG0109_RS118545, purB, 1154833.3.1028_5_4.peg, SAG0109_RS114650, plsY, SAG0109_RS118230, SAG0109_RS118680, SAG0109_RS117185, SAG0109_RS114365, SAG0109_RS115785, 1154833.3.1652_3.peg, QOR44_RS05985, SAG0109_RS119880, SAG0109_RS111625, QOR44_RS02635, murD, SAG0109_RS111620, SAG0109_RS116585, murB, SAG0109_RS117750, SAG0109_RS111435, QOR44_RS00955, SAG0109_RS115140

Subsystem: Cell wall biosynthesis